AGORA2 Streptococcus pneumoniae PCS8203: genome-scale metabolic model of Streptococcus pneumoniae PCS8203 (version 2.01)
AGORA2 reconstructs the metabolism of human-associated microbes: drafts from KBase/ModelSEED refined with the DEMETER pipeline (Heinken et al. 2023, PMID 36658342).

The model has 1017 reactions, 895 metabolites and 585 genes. Metabolites by compartment: cytosol 767, extracellular space 128.

Subsystems (reactions, genes):
- Exchange/demand reaction: 141, 111
- Transport, extracellular: 129, 115
- Glycerophospholipid metabolism: 118, 15
- Fatty acid synthesis: 77, 3
- Nucleotide interconversion: 45, 21
- Cell wall biosynthesis: 39, 20
- Glycolysis/gluconeogenesis: 29, 28
- Pyrimidine synthesis: 23, 17
- Ubiquinone and other terpenoid-quinone biosynthesis: 21, 0
- Folate metabolism: 21, 12
- Starch and sucrose metabolism: 20, 9
- Pentose phosphate pathway: 20, 17
- Valine, leucine, and isoleucine metabolism: 19, 9
- Methionine and cysteine metabolism: 19, 15
- Peptide metabolism: 18, 2
- Pyruvate metabolism: 15, 18
- Arginine and proline metabolism: 14, 10
- Aminosugar metabolism: 13, 18
- Glycine, serine, alanine, and threonine metabolism: 12, 10
- Purine synthesis: 11, 10
- NAD metabolism: 11, 9
- Galactose metabolism: 10, 12
- Vitamin B12 metabolism: 10, 0
- Vitamin B2 metabolism: 10, 8
- Phenylalanine metabolism: 10, 10
- Terpenoid backbone biosynthesis: 9, 1
- Lysine metabolism: 8, 4
- CoA synthesis: 8, 8
- Tryptophan metabolism: 8, 7
- Fructose and mannose metabolism: 8, 8
- Plant polysaccharide degradation: 8, 1
- Purine catabolism: 7, 6
- Alanine and aspartate metabolism: 7, 8
- Heme synthesis: 7, 2
- Thiamine metabolism: 7, 8
- Pyrimidine catabolism: 6, 6
- Pentose and glucuronate interconversions: 5, 3
- Glutathione metabolism: 5, 3
- Squalene and cholesterol synthesis: 5, 5
- Glutamate metabolism: 5, 4
- Nucleotide salvage pathway: 4, 4
- Reactions with no subsystem: 4, 5
- Urea cycle: 4, 2
- Vitamin B6 metabolism: 3, 4
- Tetrahydrobiopterin metabolism: 3, 3
- Cholesterol metabolism: 3, 2
- Hyaluronan metabolism: 3, 0
- Inositol phosphate metabolism: 3, 1
- Propanoate metabolism: 3, 4
- Tyrosine metabolism: 3, 3
- Butanoate metabolism: 2, 5
- Fatty acid oxidation: 2, 3
- Citric acid cycle: 2, 0
- Nucleotide sugar metabolism: 2, 3
- Lipopolysaccharide biosynthesis: 2, 3
- tRNA Charging: 2, 1
- ROS detoxification: 2, 2
- Benzoate degradation: 1, 1
- Ascorbate and aldarate metabolism: 1, 1
- Biotin metabolism: 1, 3
- Miscellaneous: 1, 1
- Biosynthesis of siderophore group nonribosomal peptides: 1, 1
- Glyoxylate and dicarboxylate metabolism: 1, 1
- Oxidative phosphorylation: 1, 1
- Lipoate metabolism: 1, 1
- Others: 1, 2
- Sulfur metabolism: 1, 2
- Methane metabolism: 1, 0
- Unassigned: 1, 4